Purine synthesis in Mycolicibacterium fortuitum
Subsystem of Mycobacterium_fortuitum_subsp_fortuitum_DSM_46621 (opencobra/cobratoolbox), a genome-scale metabolic model of Mycolicibacterium fortuitum. It holds 12 reactions and 15 genes.

reaction | equation | compartment | EC | gene rule | PMID
adenylsuccinate lyase | N6-(1,2-Dicarboxyethyl)-AMP <-> AMP + Fumarate | cytosol | 4.3.2.2 | 1214102.3.peg.218 | -
adenylosuccinate lyase | (S)-2-[5-Amino-1-(5-phospho-D-ribosyl)imidazole-4-carboxamido]succinate <-> Fumarate + 5-Amino-1-(5-Phospho-D-ribosyl)imidazole-4-carboxamide | cytosol | 4.3.2.2 | 1214102.3.peg.218 | -
phosphoribosylaminoimidazolecarboxamide formyltransferase | 5-Amino-1-(5-Phospho-D-ribosyl)imidazole-4-carboxamide + 10-Formyltetrahydrofolate <-> 5-Formamido-1-(5-phospho-D-ribosyl)imidazole-4-carboxamide + 5,6,7,8-Tetrahydrofolate | cytosol | 2.1.2.3 | 1214102.3.peg.4566 | -
IMP cyclohydrolase | Water + IMP <-> 5-Formamido-1-(5-phospho-D-ribosyl)imidazole-4-carboxamide | cytosol | 2.1.2.3, 3.5.4.10 | 1214102.3.peg.4566 | -
glutamine phosphoribosyldiphosphate amidotransferase | Water + L-glutamine + 5-Phospho-alpha-D-ribose 1-diphosphate -> L-glutamate(1-) + Diphosphate + 5-Phospho-beta-D-ribosylamine | cytosol | 2.4.2.14 | 1214102.3.peg.3447 | -
phosphoribosylglycinamide synthetase | Glycine + ATP + 5-Phospho-beta-D-ribosylamine -> proton + hydrogenphosphate + ADP + N1-(5-Phospho-D-ribosyl)glycinamide | cytosol | - | 1214102.3.peg.213 | -
phosphoribosylglycinamide formyltransferase, irreversible | 10-Formyltetrahydrofolate + N1-(5-Phospho-D-ribosyl)glycinamide -> proton + 5,6,7,8-Tetrahydrofolate + N2-Formyl-N1-(5-phospho-D-ribosyl)glycinamide | cytosol | - | 1214102.3.peg.2334 or 1214102.3.peg.4565 or 1214102.3.peg.637 | -
phosphoribosylformylglycinamidine synthase | Water + ATP + L-glutamine + N2-Formyl-N1-(5-phospho-D-ribosyl)glycinamide -> proton + hydrogenphosphate + L-glutamate(1-) + ADP + 2-(Formamido)-N1-(5-phospho-D-ribosyl)acetamidine | cytosol | 6.3.5.3 | 1214102.3.peg.3439 or 1214102.3.peg.5525 or 1214102.3.peg.5939 | -
phosphoribosylaminoimidazole synthase | ATP + 2-(Formamido)-N1-(5-phospho-D-ribosyl)acetamidine -> 2 proton + hydrogenphosphate + 5-amino-1-(5-phospho-D-ribosyl)imidazole + ADP | cytosol | 6.3.3.1 | 1214102.3.peg.3448 | -
Phosphoribosylaminoimidazole carboxylase | 5-amino-1-(5-phospho-D-ribosyl)imidazole + ATP + Bicarbonate -> proton + hydrogenphosphate + 5-amino-1-(5-phospho-D-ribosyl)imidazole-4-carboxylate + ADP | cytosol | - | 1214102.3.peg.1531 or 1214102.3.peg.1532 | -
phosphoribosylaminoimidazolesuccinocarboxamide synthase | 5-amino-1-(5-phospho-D-ribosyl)imidazole-4-carboxylate + ATP + L-aspartate(1-) -> proton + hydrogenphosphate + ADP + (S)-2-[5-Amino-1-(5-phospho-D-ribosyl)imidazole-4-carboxamido]succinate | cytosol | 6.3.2.6 | 1214102.3.peg.5517 | -
GAR transformylase-T | ATP + Formate + N1-(5-Phospho-D-ribosyl)glycinamide -> proton + hydrogenphosphate + ADP + N2-Formyl-N1-(5-phospho-D-ribosyl)glycinamide | cytosol | 2.1.2, 2.1.2.- | g.25575.CDS.2261 | -

Genes: 1214102.3.peg.218, 1214102.3.peg.4566, 1214102.3.peg.1531, 1214102.3.peg.1532, 1214102.3.peg.2334, 1214102.3.peg.4565, 1214102.3.peg.637, g.25575.CDS.2261, 1214102.3.peg.3447, 1214102.3.peg.213, 1214102.3.peg.3448, 1214102.3.peg.5517, 1214102.3.peg.3439, 1214102.3.peg.5525, 1214102.3.peg.5939